One subsystem of mutant_ilvE (IdunBurgos/SteadierCom-Case-Studies), a genome-scale metabolic model of an organism or community that the file does not name: 23 reactions and 36 genes.
The model file names no subsystems; reactions are grouped by the subsystem or pathway that their identifiers have in BiGG, VMH, KEGG or MetaCyc, so a group may be only a fragment of its pathway.

- D-Glycerate 2-phosphate <-> H2O + Phosphoenolpyruvate in the cytosol. Enolase (EC 4.2.1.11), encoded by eno. Rhea 10166, 10165; KEGG R00658; MetaNetX MNXR97932.
- ADP + H+ + Phosphoenolpyruvate -> ATP + Pyruvate in the cytosol. Pyruvate kinase (EC 2.7.1.40), encoded by pykA or pykF. Rhea 18160, 18159; KEGG R00200; MetaNetX MNXR103371.
- ATP + H2O + Pyruvate -> AMP + 2 H+ + Phosphoenolpyruvate + Phosphate in the cytosol. Phosphoenolpyruvate synthase (EC 2.7.9.2), encoded by ppsA. Rhea 11364, 11367; KEGG R00199; MetaNetX MNXR103140.
- CoA + NAD+ + Pyruvate -> Acetyl-CoA + CO2 + NADH in the cytosol. Pyruvate dehydrogenase (EC 1.8.1.4, 1.2.1.51, 1.2.4.1, 2.3.1.12), encoded by aceF and lpd and aceE. Rhea 28043, 28045; KEGG R00209; MetaNetX MNXR102425.
- D-Glucose 1-phosphate + H2O -> D-Glucose + Phosphate in the periplasm. Glucose-1-phosphatase (EC 3.1.3.10), encoded by agp or phoA. Rhea 19933, 19936; KEGG R00304; MetaNetX MNXR99844.
- D-Glycerate 2-phosphate <-> 3-Phospho-D-glycerate in the cytosol. Phosphoglycerate mutase (EC 5.4.2.1, 5.4.2.11, 5.4.2.12), encoded by gpmA or gpmM. Rhea 15902, 15903; KEGG R01518; MetaNetX MNXR102547.
- 3-Phospho-D-glycerate + ATP <-> 3-Phospho-D-glyceroyl phosphate + ADP in the cytosol. Phosphoglycerate kinase (EC 2.7.2.3), encoded by pgk. Rhea 14801, 14804; KEGG R01512; MetaNetX MNXR102538.
- Glyceraldehyde 3-phosphate + NAD+ + Phosphate <-> 3-Phospho-D-glyceroyl phosphate + H+ + NADH in the cytosol. Glyceraldehyde-3-phosphate dehydrogenase (EC 1.2.1.12, 1.2.1.59), encoded by gapA. Rhea 10303, 10300; KEGG R01061; MetaNetX MNXR100040.
- D-Fructose 1,6-bisphosphate + H2O -> D-Fructose 6-phosphate + Phosphate in the cytosol. Fructose-bisphosphatase (EC 3.1.3.11), encoded by fbp or glpX or yggF or yidA. Rhea 11067, 11065; MetaNetX MNXR99465.
- D-Glucose 6-phosphate <-> D-Fructose 6-phosphate in the cytosol. Glucose-6-phosphate isomerase (EC 5.3.1.9), encoded by pgi. MetaNetX MNXR102535.
- D-Fructose 6-phosphate <-> Dihydroxyacetone + Glyceraldehyde 3-phosphate in the cytosol. Fructose 6-phosphate aldolase (EC 4.1.2), encoded by fsaA or fsaB. Rhea 28002, 28003; MetaNetX MNXR99075.
- D-Fructose 1,6-bisphosphate <-> Dihydroxyacetone phosphate + Glyceraldehyde 3-phosphate in the cytosol. Fructose-bisphosphate aldolase (EC 4.1.2.13), encoded by fbaA or fbaB. Rhea 14729, 14732; KEGG R01068; MetaNetX MNXR99459.
- Dihydroxyacetone phosphate <-> Glyceraldehyde 3-phosphate in the cytosol. Triose-phosphate isomerase (EC 5.3.1.1), encoded by tpiA. Rhea 18587, 18588; KEGG R01015; MetaNetX MNXR104918.
- ATP + D-Fructose 6-phosphate -> ADP + D-Fructose 1,6-bisphosphate + H+ in the cytosol. Phosphofructokinase (EC 2.7.1.11), encoded by pfkA or pfkB. Rhea 16111, 16109; MetaNetX MNXR102507.
- ATP + D-Glucose 1-phosphate + H+ -> ADPglucose + Diphosphate in the cytosol. Glucose-1-phosphate adenylyltransferase (EC 2.7.7.27), encoded by glgC. Rhea 12122, 12121; KEGG R00948; MetaNetX MNXR100243.
- ADPglucose -> ADP + Glycogen + H+ in the cytosol. Glycogen synthase (ADPGlc) (EC 2.4.1.21), encoded by glgA. MetaNetX MNXR100223.
- Glycogen + Phosphate -> D-Glucose 1-phosphate in the cytosol. Glycogen phosphorylase, encoded by glgP or malP. MetaNetX MNXR100214.
- D-Glucose 1-phosphate + H2O -> D-Glucose + Phosphate in the cytosol. Glucose-1-phosphatase (EC 3.1.3.10), encoded by yfbT or yihX or yidA. Rhea 19933, 19936; KEGG R00304; MetaNetX MNXR99844.
- ATP + D-Glucose -> ADP + D-Glucose 6-phosphate + H+ in the cytosol. Hexokinase (D-glucose:ATP) (EC 2.7.1.1, 2.7.1.2), encoded by glk. Rhea 17827, 17828; KEGG R00299; MetaNetX MNXR100612.
- D-Glucose 6-phosphate + H2O -> D-Glucose + Phosphate in the cytosol. Glucose-6-phosphate phosphatase (EC 3.1.3.9, 3.1.3.58), encoded by ybiV or yigL or yfbT. Rhea 16691, 16689; KEGG R00303; MetaNetX MNXR99912.
- Glycogen -> Branching glycogen in the cytosol. 1,4-alpha-glucan branching enzyme (glycogen -> bglycogen) (EC 2.4.1.18), encoded by glgB. MetaNetX MNXR100155.
- Branching glycogen + Phosphate -> D-Glucose 1-phosphate in the cytosol. Glycogen phosphorylase (EC 2.4.1.1), encoded by malP or glgP. MetaNetX MNXR100215.
- Branching glycogen -> Glycogen in the cytosol. Glycogen debranching enzyme (bglycogen -> glycogen) (EC 2.4.1.18), encoded by glgX. MetaNetX MNXR100155.

Subsystem: Glycolysis / Gluconeogenesis